2-Oxocarboxylic acid metabolism, in an organism or community that the file does not name
Subsystem of ArabidopsisCoreModel (emilpaulitz/PCM), a genome-scale metabolic model of an organism or community that the file does not name. It holds 3 reactions and 13 genes.

- Oxalosuccinate ⇌ 2 H+ + CO2 + 2-Oxoglutarate in the chloroplast. oxalosuccinate carboxy-lyase (2-oxoglutarate-forming) (EC 1.1.1.42), encoded by LOC107809524 or LOC107812507 or NW_015815107.1_prot_XP_016498171.1_12229 or NW_015888951.1_prot_XP_016443611.1_38752 or NW_015934504.1_prot_XP_016480546.1_71973 or NW_015812078.1_prot_XP_016496984.1_11152.
- NAD+ + (2R,3S)-3-Isopropylmalate → CO2 + NADH + 4-Methyl-2-oxopentanoate in the chloroplast. (2R,3S)-3-isopropylmalate:NAD+ oxidoreductase (EC 1.1.1.85), encoded by LOC107760060 or LOC107784121 or NW_015910658.1_prot_XP_016460677.1_54074 or NW_015868801.1_prot_XP_016433562.1_29707.
- (2R,3S)-3-Isopropylmalate ⇌ alpha-Isopropylmalate in the chloroplast. (2R,3S)-3-isopropylmalate hydro-lyase (2-isopropylmaleate-forming) (EC 4.2.1.33), encoded by At4g13430 and (NW_015886289.1_prot_XP_016440406.1_35868 or NW_015847674.1_prot_XP_016510139.1_23007).

Genes: LOC107809524, LOC107812507, NW_015815107.1_prot_XP_016498171.1_12229, NW_015888951.1_prot_XP_016443611.1_38752, NW_015934504.1_prot_XP_016480546.1_71973, NW_015812078.1_prot_XP_016496984.1_11152, LOC107760060, LOC107784121, NW_015910658.1_prot_XP_016460677.1_54074, NW_015868801.1_prot_XP_016433562.1_29707, At4g13430, NW_015886289.1_prot_XP_016440406.1_35868, NW_015847674.1_prot_XP_016510139.1_23007